Nucleotide interconversion in Bacteroides caccae CL03T12C61
Subsystem of AGORA2 Bacteroides caccae CL03T12C61, a genome-scale metabolic model of Bacteroides caccae CL03T12C61, version 2.01. It holds 71 reactions and 57 genes.

- 2,3-cyclic UMP(1-) + H2O → 3-UMP(2-) + H+ in the cytosol. 2,3-Cyclic UMP 3-nucleotidohydrolase (EC 3.1.4.16), encoded by INE72_RS14260 [WP_005676436.1] or HMPREF1061_RS15345.
- 2,3-Cyclic CMP + H2O → 3-cmp + H+ in the cytosol. 2,3-Cyclic CMP 3-nucleotidohydrolase (EC 3.1.4.16), encoded by INE72_RS14260 [WP_005676436.1] or HMPREF1061_RS15345.
- 2,3-Cyclic AMP + H2O → 3-AMP(2-) + H+ in the cytosol. 2,3-Cyclic AMP 3-nucleotidohydrolase (EC 3.1.4.16), encoded by INE72_RS14260 [WP_005676436.1] or HMPREF1061_RS15345.
- 2,3-Cyclic GMP + H2O → 3-GMP + H+ in the cytosol. 2,3-Cyclic GMP 3-nucleotidohydrolase (EC 3.1.4.16), encoded by HMPREF1061_RS15345 or INE72_RS14260 [WP_005676436.1].
- AMP + ATP ⇌ 2 ADP in the cytosol. Adenylate Kinase (EC 2.7.4.3), encoded by 997873.3.745_17.peg.
- AMP + GTP ⇌ ADP + GDP in the cytosol. Adentylate Kinase (GTP) (EC 2.7.4.10, 2.7.4.4), encoded by 997873.3.745_17.peg.
- ATP → 3,5-cyclic AMP(1-) + Diphosphate in the cytosol. Adenylate Cyclase (EC 4.6.1.1), encoded by HMPREF1061_RS02825 or HMPREF1061_RS02825.
- ADPribose + H2O → AMP + 2 H+ + alpha-D-Ribose 5-phosphate in the cytosol. ADPribose Diphosphatase (EC 3.6.1.13), encoded by HMPREF1061_RS07770 or HMPREF1061_RS08460 or INE72_RS02610 [WP_005681751.1].
- L-aspartate + GTP + IMP → N6-(1,2-Dicarboxyethyl)-AMP + GDP + 2 H+ + phosphate in the cytosol. Adenylosuccinate Synthase (EC 6.3.4.4), encoded by 997873.3.2924.peg.
- AMP + H2O → Adenine + alpha-D-Ribose 5-phosphate in the cytosol. AMP nucleosidase (EC 3.2.2.4), encoded by INE72_RS17735 [WP_005675827.1] or HMPREF1061_RS12005.
- Adenosine + phosphate ⇌ Adenine + alpha-D-Ribose 1-phosphate in the cytosol. Purine-Nucleoside Phosphorylase (Adenosine) (EC 2.4.2.1), encoded by (HMPREF1061_RS01200 or HMPREF1061_RS17815) or INE72_RS21680 [WP_005682822.1].
- phosphate + xanthosine ⇌ alpha-D-Ribose 1-phosphate + Xanthine in the cytosol. Purine-Nucleoside Phosphorylase (Xanthosine) (EC 2.4.2.-, 2.4.2.1), encoded by (HMPREF1061_RS01200 or HMPREF1061_RS17815) or INE72_RS21680 [WP_005682822.1].
- H2O + adenosine 3,5-bismonophosphate(4-) → AMP + phosphate in the cytosol. 3, 5-Bisphosphate Nucleotidase (EC 3.1.3.7, 3.1.3.97), encoded by HMPREF1061_RS15570.
- ATP + Cytidine → ADP + CMP + H+ in the cytosol. ATPcytidine 5-Phosphotransferase (EC 2.7.1.213, 2.7.1.48), encoded by (HMPREF1061_RS16425 or udk [WP_032838031.1] or HMPREF1061_RS00250) or HMPREF1061_RS16400.
- Cytidine + GTP → CMP + GDP + H+ in the cytosol. cytidine kinase (GTP) (EC 2.7.1.213, 2.7.1.48), encoded by (HMPREF1061_RS16425 or udk [WP_032838031.1] or HMPREF1061_RS00250) or HMPREF1061_RS16400.
- ATP + CMP ⇌ ADP + CDP in the cytosol. Cytidylate Kinase (CMP) (EC 2.7.4.14, 2.7.4.25), encoded by HMPREF1061_RS01990 or HMPREF1061_RS0122600 or INE72_RS22500 [WP_005678833.1] or cmk [WP_032838601.1].
- AMP + CTP ⇌ ADP + CDP in the cytosol. adenylate kinase (CTP), encoded by 997873.3.745_17.peg.
- ATP + CDP ⇌ ADP + CTP in the cytosol. Nucleoside-Diphosphate Kinase (ATP:CDP) (EC 2.7.4.6), encoded by HMPREF1061_RS21360 or ndk [WP_005679201.1].
- CTP + Reduced thioredoxin → dCTP + H2O + Oxidized thioredoxin in the cytosol. ribonucleoside-triphosphate reductase (CTP) (EC 1.17.4.2), encoded by HMPREF1061_RS01480.
- AMP + dCTP ⇌ ADP + dCDP in the cytosol. adenylate kinase (dCTP), encoded by 997873.3.745_17.peg.
- ATP + dCMP ⇌ ADP + dCDP in the cytosol. Cytidylate Kinase (dCMP) (EC 2.7.4.13, 2.7.4.14, 2.7.4.25), encoded by cmk [WP_032838601.1] or HMPREF1061_RS01990 or HMPREF1061_RS0122600 or INE72_RS22500 [WP_005678833.1].
- ATP + dCDP ⇌ ADP + dCTP in the cytosol. Nucleoside-Diphosphate Kinase (ATP:dCDP) (EC 2.7.4.6), encoded by HMPREF1061_RS21360 or ndk [WP_005679201.1].
- ATP + dGMP ⇌ ADP + dGDP in the cytosol. Deoxyguanylate Kinase (dGMP:ATP) (EC 2.7.4.12, 2.7.4.13, 2.7.4.8), encoded by (gmk [WP_005679622.1] or HMPREF1061_RS01605) or thiL [WP_005679563.1] or (gmk [WP_005679622.1] or HMPREF1061_RS01605).
- AMP + dGTP ⇌ ADP + dGDP in the cytosol. adenylate kinase (dGTP), encoded by 997873.3.745_17.peg.
- ATP + dGDP ⇌ ADP + dGTP in the cytosol. Nucleoside-Diphosphate Kinase (ATP:dGDP) (EC 2.7.4.6), encoded by HMPREF1061_RS21360 or ndk [WP_005679201.1].
- dGTP + H2O → Deoxyguanosine + triphosphate(5-) in the cytosol. Nucleoside triphosphate tripolyhydrolase (EC 3.1.5.1), encoded by HMPREF1061_RS04765 or HMPREF1061_RS20460.
- AMP + triphosphate(5-) ⇌ ADP + Diphosphate in the cytosol. adenylate kinase (Inorganic triphosphate) (EC 2.7.4.3), encoded by INE72_RS10995 [WP_005679368.1] or HMPREF1061_RS18405.
- ATP + Deoxyuridine → ADP + dUMP + H+ in the cytosol. Deoxyuridine Kinase (ATP:Deoxyuridine) (EC 2.7.1.145, 2.7.1.21), encoded by (INE72_RS00460 [WP_005678627.1] or HMPREF1061_RS02750) or cysC [WP_005677884.1].
- dUMP + 5,10-Methylenetetrahydrofolate → 7,8-Dihydrofolate + dTMP in the cytosol. Thymidylate Synthase (EC 2.1.1.45), encoded by 997873.3.4381_20.peg.
- ATP + dTMP → ADP + dTDP in the cytosol. DTMP Kinase (EC 2.7.4.12, 2.7.4.13, 2.7.4.9), encoded by thiL [WP_005679563.1].
- AMP + dTTP ⇌ ADP + dTDP in the cytosol. adenylate kinase (dTTP), encoded by 997873.3.745_17.peg.
- ATP + dTDP ⇌ ADP + dTTP in the cytosol. Nucleoside-Diphosphate Kinase (ATP:dTDP) (EC 2.7.4.6), encoded by HMPREF1061_RS21360 or ndk [WP_005679201.1].
- ATP + dUMP ⇌ ADP + dUDP in the cytosol. ATP:dUMP Phosphotransferase (EC 3.2.1.18), encoded by HMPREF1061_RS01605 or gmk [WP_005679622.1].
- AMP + dUTP ⇌ ADP + dUDP in the cytosol. adenylate kinase (dUTP), encoded by 997873.3.745_17.peg.
- ATP + dUDP ⇌ ADP + dUTP in the cytosol. Nucleoside-Diphosphate Kinase (ATP:dUDP) (EC 2.7.4.6), encoded by HMPREF1061_RS21360 or ndk [WP_005679201.1].
- Deoxyuridine + phosphate ⇌ 2-Deoxy-D-ribose 1-phosphate + uracil in the cytosol. Deoxyuridine Phosphorylase (EC 2.4.2.1, 2.4.2.2, 2.4.2.3, 2.4.2.4), encoded by (HMPREF1061_RS01200 or HMPREF1061_RS17815) or INE72_RS21680 [WP_005682822.1].
- 2 GTP + H+ ⇌ Bis(5-guanosyl) tetraphosphate/GppppG + Diphosphate in the cytosol. GTP:GTP guanylyltransferase, encoded by INE72_RS10740 [WP_005680175.1].
- H2O + IMP + NAD+ → H+ + NADH + Xanthosine 5-phosphate in the cytosol. IMP Dehydrogenase (EC 1.1.1.205), encoded by 997873.3.4093_19.peg or 997873.3.472_19.peg.
- ATP + L-glutamine + H2O + Xanthosine 5-phosphate → AMP + L-glutamate + GMP + 2 H+ + Diphosphate in the cytosol. GMP Synthase (EC 6.3.5.2), encoded by 997873.3.15_17.peg.
- ATP + GMP ⇌ ADP + GDP in the cytosol. Guanylate Kinase (GMP:ATP) (EC 2.7.4.8), encoded by (gmk [WP_005679622.1] or HMPREF1061_RS01605) or (gmk [WP_005679622.1] or HMPREF1061_RS01605).
- dATP + GMP ⇌ dADP + GDP in the cytosol. guanylate kinase (GMPdATP) (EC 2.7.4.8), encoded by gmk [WP_005679622.1] or HMPREF1061_RS01605.
- AMP + dATP ⇌ ADP + dADP in the cytosol. adenylate kinase (dATP), encoded by 997873.3.745_17.peg.
- ATP + dADP ⇌ ADP + dATP in the cytosol. Nucleoside-Diphosphate Kinase (ATP:dADP) (EC 2.7.4.6), encoded by HMPREF1061_RS21360 or ndk [WP_005679201.1].
- ATP + dAMP(2-) ⇌ ADP + dADP in the cytosol. ATP:AMP Phosphotransferase Ec:2.7.4.11, encoded by INE72_RS10995 [WP_005679368.1] or HMPREF1061_RS18405.
- GMP + H2O → Guanosine + phosphate in the cytosol. 5-Nucleotidase (GMP) (EC 3.1.3.5), encoded by HMPREF1061_RS00115 or HMPREF1061_RS15345 or INE72_RS00950 [WP_005675580.1] or HMPREF1061_RS00120.
- Guanosine + H2O → Guanine + D-ribose in the cytosol. Guanosine ribohydrolase (EC 3.2.2.1), encoded by HMPREF1061_RS07540 or HMPREF1061_RS07535 or HMPREF1061_RS07530.
- Guanosine + H2O + H+ ⇌ Ammonium + xanthosine in the cytosol. Guanosine Aminohydrolase (EC 3.5.4.15), encoded by HMPREF1061_RS10330.
- H2O + xanthosine → D-ribose + Xanthine in the cytosol. Xanthosine hydrolase (EC 3.2.2.8), encoded by HMPREF1061_RS07530 or HMPREF1061_RS07535 or HMPREF1061_RS07540.
- H2O + Xanthosine 5-phosphate → phosphate + xanthosine in the cytosol. 5-Nucleotidase (XMP) (EC 3.1.3.5), encoded by INE72_RS00950 [WP_005675580.1] or HMPREF1061_RS00120 or HMPREF1061_RS15345 or HMPREF1061_RS00115.
- H2O + Inosine → Hypoxanthine + D-ribose in the cytosol. Inosine hydrolase (EC 3.2.2.8), encoded by HMPREF1061_RS07540 or HMPREF1061_RS07535 or HMPREF1061_RS07530.
- ATP + GDP ⇌ ADP + GTP in the cytosol. Nucleoside-Diphosphate Kinase (ATP:GDP) (EC 2.7.4.6), encoded by HMPREF1061_RS21360 or ndk [WP_005679201.1].
- ATP + dIDP ⇌ ADP + dITP(4-) in the cytosol. Nucleoside-Diphosphate Kinase (ATP:DIDP) (EC 2.7.4.6), encoded by ndk [WP_005679201.1].
- ATP + UDP ⇌ ADP + UTP in the cytosol. Nucleoside-Diphosphate Kinase (ATP:UDP) (EC 2.7.4.6), encoded by 997873.3.81_16.peg.
- ATP + Ammonium + UTP → ADP + CTP + 2 H+ + phosphate in the cytosol. CTP Synthase (NH3) (EC 6.3.4.2), encoded by HMPREF1061_RS14660 or (INE72_RS07315 [WP_004310468.1] or HMPREF1061_RS05455).
- Cytidine + UTP → CMP + H+ + UDP in the cytosol. UTPcytidine 5-phosphotransferase (EC 2.7.1.48), encoded by (udk [WP_032838031.1] or HMPREF1061_RS16425 or HMPREF1061_RS00250) or HMPREF1061_RS16400.
- Reduced thioredoxin + UTP → dUTP + H2O + Oxidized thioredoxin in the cytosol. ribonucleoside-triphosphate reductase (UTP) (EC 1.17.4.2), encoded by HMPREF1061_RS01480.
- AMP + UTP ⇌ ADP + UDP in the cytosol. Uridine triphosphate:AMP phosphotransferase (EC 2.7.4.10), encoded by 997873.3.745_17.peg.
- ATP + Nucleoside phosphate ⇌ ADP + Nucleoside diphosphate in the cytosol. ATP:nucleoside-phosphate phosphotransferase, encoded by gmk [WP_005679622.1] or HMPREF1061_RS01605.
- dAMP(2-) + H2O → 2-deoxyadenosine + phosphate in the cytosol. 5-Nucleotidase (dAMP) (EC 3.1.3.5, 3.1.3.89), encoded by HMPREF1061_RS00115 or HMPREF1061_RS15345 or HMPREF1061_RS00120 or INE72_RS00950 [WP_005675580.1].
- AMP + H2O → Adenosine + phosphate in the cytosol. 5-Nucleotidase (AMP) (EC 3.1.3.5), encoded by HMPREF1061_RS00115 or HMPREF1061_RS15345 or HMPREF1061_RS00120 or INE72_RS00950 [WP_005675580.1].
- Adenosine + ATP → ADP + AMP + H+ in the cytosol. Adenosine Kinase (EC 2.7.1.20, 2.7.1.74), encoded by coaE [WP_005680329.1] or HMPREF1061_RS17665.
- dGMP + H2O → Deoxyguanosine + phosphate in the cytosol. 5-Nucleotidase (dGMP) (EC 3.1.3.5, 3.1.3.89), encoded by HMPREF1061_RS00115 or HMPREF1061_RS15345 or HMPREF1061_RS00120 or INE72_RS00950 [WP_005675580.1].
- H2O + Guanosine 3,5-bis(diphosphate) → GDP + Diphosphate in the cytosol. guanosine-3,5-bis(diphosphate) 3-diphosphatase (EC 3.1.7.2), encoded by HMPREF1061_RS21000.
- ATP + Reduced thioredoxin → dATP + H2O + Oxidized thioredoxin in the cytosol. ribonucleoside-triphosphate reductase (ATP) (EC 1.17.4.2), encoded by HMPREF1061_RS01480.
- GTP + Reduced thioredoxin → dGTP + H2O + Oxidized thioredoxin in the cytosol. ribonucleoside-triphosphate reductase (GTP) (EC 1.17.4.2), encoded by HMPREF1061_RS01480.
- ATP + H+ + sulfate → 5-adenylyl sulfate(2-) + Diphosphate in the cytosol. Sulfate Adenylyltransferase (EC 2.7.7.4), encoded by 997873.3.1380_10.peg or 997873.3.1381_9.peg.
- 5-adenylyl sulfate(2-) + ATP → ADP + H+ + Phosphoadenosine phosphosulfate in the cytosol. Adenylyl-Sulfate Kinase (EC 2.7.1.25), encoded by 997873.3.1379.peg.
- ATP + Thymidine → ADP + dTMP + H+ in the cytosol. Thymidine Kinase (ATP:Thymidine) (EC 2.7.1.145, 2.7.1.21), encoded by (INE72_RS00460 [WP_005678627.1] or HMPREF1061_RS02750) or cysC [WP_005677884.1].
- ATP + UMP ⇌ ADP + UDP in the cytosol. UMP Kinase (EC 2.7.4.14, 2.7.4.22, 2.7.4.4), encoded by (INE72_RS10995 [WP_005679368.1] or HMPREF1061_RS18405) or (HMPREF1061_RS01605 or gmk [WP_005679622.1]).
- Cytidine + ITP(3-) → CMP + H+ + IDP(3-) in the cytosol. ITPcytidine 5-phosphotransferase (EC 2.7.4.14), encoded by (cmk [WP_032838601.1] or HMPREF1061_RS0122600 or HMPREF1061_RS01990 or INE72_RS22500 [WP_005678833.1]) or HMPREF1061_RS16400.
- ATP + IDP(3-) ⇌ ADP + ITP(3-) in the cytosol. Nucleoside-Diphosphate Kinase (ATP:IDP) (EC 2.7.4.6), encoded by HMPREF1061_RS21360 or ndk [WP_005679201.1].